AGORA2 Escherichia coli KTE219: Aminosugar metabolism
Organism: Escherichia coli KTE219
21 reactions and 36 genes.

1. Hexosaminidase (AHEXASE3), EC 3.2.1.52
   N,N-diacetylchitobiose + H2O ⇌ 2 N-acetyl-D-glucosamine  (cytosol)
   Genes: WP_000529300.1
   MetaNetX MNXR5635

2. UDPglucosamine 4-epimerase (G4E)
   UDP-glucosamine ⇌ UDP-galactosamine  (cytosol)
   Genes: WP_001265443.1 or A17C_RS20840

3. Hexokinase (D-Glucosamine:ATP) (HEX10), EC 2.7.1.1, 2.7.1.8
   ATP + D-Glucosamine → ADP + D-Glucosamine 6-phosphate + H+  (cytosol)
   Genes: WP_001207098.1 or A17C_RS13745
   Rhea 10951; KEGG R01961; MetaNetX MNXR100613

4. Glucosamine-6-Phosphate Deaminase (G6PDA), EC 3.5.99.6
   D-Glucosamine 6-phosphate + H2O → D-Fructose 6-phosphate + Ammonium  (cytosol)
   Genes: A17C_RS21190 or WP_000766877.1 or WP_001538456.1
   Rhea 12175; KEGG R00765; MetaNetX MNXR99905

5. Glutamine-Fructose-6-Phosphate Transaminase (GF6PTA), EC 2.6.1.16
   D-Fructose 6-phosphate + L-glutamine → D-Glucosamine 6-phosphate + L-glutamate  (cytosol)
   Genes: 1181765.3.3907.peg
   MetaNetX MNXR100107

6. Phosphoacetylglucosamine Mutase (ACGAMPM), EC 5.4.2.3
   N-acetyl-D-glucosamine 6-phosphate(2-) ⇌ N-Acetyl-D-glucosamine 1-phosphate  (cytosol)
   Genes: A17C_RS01550 or WP_000816460.1 or WP_001539925.1
   MetaNetX MNXR95250

7. UDP-N-Acetylglucosamine Diphosphorylase (UAGDP), EC 2.7.7.23
   N-Acetyl-D-glucosamine 1-phosphate + H+ + UTP → Diphosphate + UDP-N-acetyl-alpha-D-glucosamine(2-)  (cytosol)
   Genes: 1181765.3.3908_5_4.peg
   MetaNetX MNXR105033

8. UDP-N-acetylglucosamine 2-epimerase (UAG2E), EC 5.1.3.14
   UDP-N-acetyl-alpha-D-glucosamine(2-) ⇌ UDP-N-acetyl-D-mannosamine  (cytosol)
   Genes: A17C_RS09810 or WP_000866670.1 or WP_000723250.1 or A17C_RS05370
   MetaNetX MNXR55976

9. UDP-N-acetyl-D-mannosamine oxidoreductase (UACMAMO), EC 1.1.1.336
   H2O + 2 NAD+ + UDP-N-acetyl-D-mannosamine → 3 H+ + 2 NADH + UDP-N-acetyl-D-mannosaminouronate  (cytosol)
   Genes: WP_000006615.1 or A17C_RS05365
   MetaNetX MNXR55975

10. UDP-N-acetyl-D-glucosamine 2-epimerase (Hydrolysis) (UAG2EMA), EC 3.2.1.183, 5.1.3.14, 5.1.3.7
   H2O + UDP-N-acetyl-alpha-D-glucosamine(2-) ⇌ N-acetyl-D-mannosamine + H+ + UDP  (cytosol)
   Genes: WP_000723250.1 or A17C_RS05370 or A17C_RS09810 or WP_000866670.1
   KEGG R00414; MetaNetX MNXR105025

11. N-acetylneuraminate synthase (ACNAMS), EC 2.5.1.56, 4.1.3.19
   N-acetyl-D-mannosamine + H2O + Phosphoenolpyruvate → N-acetylneuraminate + phosphate  (cytosol)
   Genes: (WP_000066002.1 or A17C_RS09800) or WP_001001003.1
   MetaNetX MNXR26433

12. N-Acetylneuraminate lyase (ACNML), EC 4.1.3.3
   N-acetylneuraminate → N-acetyl-D-mannosamine + Pyruvate  (cytosol)
   Genes: (A17C_RS08460 or WP_000224714.1) or (WP_000224714.1 or A17C_RS08460)
   Rhea 23299; KEGG R01811; MetaNetX MNXR95296

13. N-Acetyl-D-Mannosamine Kinase (AMANK), EC 2.7.1.60
   N-acetyl-D-mannosamine + ATP → N-acetyl-D-mannosamine 6-phosphate(2-) + ADP + H+  (cytosol)
   Genes: WP_000209057.1 or A17C_RS08475
   Rhea 25256; KEGG R02705; MetaNetX MNXR95805

14. N-Acetylneuraminate 9-Phosphate Pyruvate-Lyase (Pyruvate-Phosphorylating) (ACNAM9PL), EC 2.5.1.57
   N-acetyl-D-mannosamine 6-phosphate(2-) + H2O + Phosphoenolpyruvate → N-Acetylneuraminate 9-phosphate + phosphate  (cytosol)
   Genes: WP_001001003.1
   MetaNetX MNXR95288

15. N-acetylmannosamine 6-phosphate epimerase (AMANAPEr), EC 5.1.3.9
   N-acetyl-D-mannosamine 6-phosphate(2-) ⇌ N-acetyl-D-glucosamine 6-phosphate(2-)  (cytosol)
   Genes: A17C_RS08470
   MetaNetX MNXR81674

16. N-Acetylglucosamine-6-Phosphate Deacetylase (AGDC), EC 3.5.1.25
   N-acetyl-D-glucosamine 6-phosphate(2-) + H2O → Acetate + D-Glucosamine 6-phosphate  (cytosol)
   Genes: WP_001326623.1 or A17C_RS21195 or WP_000271154.1
   Rhea 22939; KEGG R02059; MetaNetX MNXR95528

17. N-Acetyl-D-mannosamine 6-phosphate hydrolase (AMAPH)
   N-acetyl-D-mannosamine + phosphate ⇌ N-acetyl-D-mannosamine 6-phosphate(2-) + H2O  (cytosol)
   Genes: WP_001538879.1

18. CMP Sialic Acid Synthase (CMPSAS), EC 2.7.7.43
   N-acetylneuraminate + CTP → CMP-N-acetyl-beta-neuraminate(2-) + Diphosphate  (cytosol)
   Genes: A17C_RS09805
   MetaNetX MNXR68555

19. UDP-N-Acetylglucosamine 4-Epimerase (UAG4E), EC 5.1.3.7
   UDP-N-acetyl-alpha-D-glucosamine(2-) ⇌ UDP-N-acetyl-D-galactosamine(2-)  (cytosol)
   Genes: A17C_RS20840 or (A17C_RS20840 or WP_001265443.1)
   MetaNetX MNXR55978

20. UDP-N-acetylglucosamine acyltransferase (UAGAAT), EC 2.3.1.129
   (R)-3-Hydroxytetradecanoyl-[acyl-carrier protein] + UDP-N-acetyl-alpha-D-glucosamine(2-) ⇌ acyl carrier protein + UDP-3-O-(3-hydroxytetradecanoyl)-N-acetylglucosamine  (cytosol)
   Genes: A17C_RS00555 or WP_000565966.1
   MetaNetX MNXR38095

21. UDP-N-acetylglucosamine 1-carboxyvinyltransferase (EC 2.5.1.7) (UAGCVT_r)
   Phosphoenolpyruvate + UDP-N-acetyl-alpha-D-glucosamine(2-) ⇌ phosphate + UDP-N-acetyl-3-O-(1-carboxyvinyl)-D-glucosamine  (cytosol)
   Genes: A17C_RS08605 or WP_000357259.1
   MetaNetX MNXR55980